Riboflavin metabolism - Streptomyces sp. HU2014
KEGG pathway sthu00740
Organism: Streptomyces sp. HU2014 (Prokaryotes > Bacteria > Actinomycetota > Streptomyces)
Genes are placed on KEGG's reference pathway by orthology. The organism may not use every step.
Only part of this genome's gene assignments is listed here.
Class: Metabolism > Metabolism of cofactors and vitamins

Reactions
* GTP => 2,5-Diamino-6-(5-phospho-D-ribosylamino)pyrimidin-4(3H)-one. GTP + 4 H2O <=> Formate + 2,5-Diamino-6-(5-phospho-D-ribosylamino)pyrimidin-4(3H)-one + 2 Orthophosphate (R00425, EC 3.5.4.25). Catalysed by GTP cyclohydrolase II: M1P56_25335.
* 2,5-Diamino-6-(5-phospho-D-ribosylamino)pyrimidin-4(3H)-one => 5-Amino-6-(5'-phosphoribosylamino)uracil. 2,5-Diamino-6-(5-phospho-D-ribosylamino)pyrimidin-4(3H)-one + H2O <=> 5-Amino-6-(5'-phosphoribosylamino)uracil + Ammonia (R03459, EC 3.5.4.26). Catalysed by diaminohydroxyphosphoribosylaminopyrimidine deaminase / 5-amino-6-(5-phosphoribosylamino)uracil reductase: ribD (M1P56_10055).
* 5-Amino-6-(5'-phosphoribosylamino)uracil => 5-Amino-6-(5'-phospho-D-ribitylamino)uracil. 5-Amino-6-(5'-phospho-D-ribitylamino)uracil + NADP+ <=> 5-Amino-6-(5'-phosphoribosylamino)uracil + NADPH + H+ (R03458, EC 1.1.1.193). Catalysed by diaminohydroxyphosphoribosylaminopyrimidine deaminase / 5-amino-6-(5-phosphoribosylamino)uracil reductase: ribD.
* 5-Amino-6-(1-D-ribitylamino)uracil + L-3,4-Dihydroxybutan-2-one 4-phosphate => 6,7-Dimethyl-8-(D-ribityl)lumazine. 5-Amino-6-(1-D-ribitylamino)uracil + L-3,4-Dihydroxybutan-2-one 4-phosphate <=> 6,7-Dimethyl-8-(D-ribityl)lumazine + 2 H2O + Orthophosphate (R04457, EC 2.5.1.78). Catalysed by 6,7-dimethyl-8-ribityllumazine synthase: ribH (M1P56_10075).
